blankName (QuantitativeBiology/ai-hackathon-humangem): Sulfur metabolism
Organism: Homo sapiens
10 reactions and 10 genes.

reaction | equation | compartment | EC | gene rule | PMID
3-sulfino-L-alanine:2-oxoglutarate aminotransferase | 3-sulfinoalanine + AKG + H+ → 3-sulfinylpyruvic acid + glutamate | cytosol | 2.6.1.1 | GOT1 | -
MAR03851 | 3-sulfinylpyruvic acid + H2O → H+ + pyruvate + sulfite | cytosol | - | - | -
MAR03866 | 3-sulfinylpyruvic acid + H2O → H+ + pyruvate + sulfite | mitochondria | - | - | -
MAR03915 | SAM + THF → 5-methyl-THF + SAH | cytosol | 2.1.1.8 | HNMT | -
3'-phospho-5'-adenylyl sulfate 3'-phosphohydrolase | H2O + PAPS → adenylyl sulfate + Pi | cytosol | 3.1.3.7 | BPNT2 or BPNT1 | 10224133
MAR04188 | 2 H+ + 4 NADPH + PAPS → activated sulphur + 3 H2O + 4 NADP+ + PAP | cytosol | - | - | -
adenosine-3',5'-bisphosphate 3'-phosphohydrolase | H2O + PAP → AMP + Pi | cytosol | 3.1.3.7 | BPNT2 or BPNT1 | 10224133
S-adenosyl-L-methionine:sarcosine N-methyltransferase | dimethylglycine + H+ + SAH → SAM + sarcosine | cytosol | 1.5.8.4 | SARDH or DMGDH | -
MAR04840 | H2O + H2S2O3 → 2 H+ + H2S + sulfate | cytosol | 1.1.1.50 | - | -
MAR04842 | SAM → activated methyl group + SAH | cytosol | 1.2.1.5 | ALDH3B1 or ALDH3A1 or ALDH3B2 or ALDH1A3 | -